Pathway: Carbon metabolism - Virgibacillus sp. SK37
KEGG pathway vir01200
Organism: Virgibacillus sp. SK37 (Prokaryotes > Bacteria > Bacilli > Virgibacillus)
Derived from the reference map by orthology, which does not show that the pathway is active here.
Class: Pathway map

Carbon metabolism is the most basic aspect of life. This map presents an overall view of central carbon metabolism, where the number of carbons is shown for each compound denoted by a circle, excluding a cofactor (CoA, CoM, THF, or THMPT) that is replaced by an asterisk. The map contains carbon utilization pathways of glycolysis (map00010), pentose phosphate pathway (map00030), and citrate cycle (map00020), and six known carbon fixation pathways (map00710 and map00720) as well as some pathways of methane metabolism (map00680). The six carbon fixation pathways are: (1) reductive pentose phosphate cycle (Calvin cycle) in plants and cyanobacteria that perform oxygenic photosynthesis, (2) reductive citrate cycle in photosynthetic green sulfur bacteria and some chemolithoautotrophs, (3) 3-hydroxypropionate bi-cycle in photosynthetic green nonsulfur bacteria, two variants of 4-hydroxybutyrate pathways in Crenarchaeota called (4) hydroxypropionate-hydroxybutyrate cycle and (5) dicarboxylate-hydroxybutyrate cycle, and (6) reductive acetyl-CoA pathway in methanogenic bacteria.

[Pentose phosphate pathway (Pentose phosphate cycle) (module M00004, complete in this genome)]
Step 1: beta-D-Glucose 6-phosphate => D-Glucono-1,5-lactone 6-phosphate. beta-D-Glucose 6-phosphate + NADP+ <=> D-Glucono-1,5-lactone 6-phosphate + NADPH + H+ (R02736, EC 1.1.1.363, 1.1.1.49). Catalysed by glucose-6-phosphate 1-dehydrogenase: X953_17105. Alternatively: beta-D-Glucose 6-phosphate + NAD+ <=> D-Glucono-1,5-lactone 6-phosphate + NADH + H+ (R10907, EC 1.1.1.363). Catalysed by glucose-6-phosphate 1-dehydrogenase: X953_17105.
Step 2: D-Glucono-1,5-lactone 6-phosphate => 6-Phospho-D-gluconate. D-Glucono-1,5-lactone 6-phosphate + H2O <=> 6-Phospho-D-gluconate (R02035, EC 3.1.1.31). Catalysed by 6-phosphogluconolactonase: X953_15040.
Step 3: 6-Phospho-D-gluconate => D-Ribulose 5-phosphate. 6-Phospho-D-gluconate + NADP+ <=> D-Ribulose 5-phosphate + CO2 + NADPH + H+ (R01528, EC 1.1.1.44). Catalysed by 6-phosphogluconate dehydrogenase: X953_17030, X953_17885. Alternatively: 6-Phospho-D-gluconate + NAD+ <=> D-Ribulose 5-phosphate + CO2 + NADH + H+ (R10221, EC 1.1.1.343). Catalysed by 6-phosphogluconate dehydrogenase: X953_17030, X953_17885.
Step 4: D-Ribulose 5-phosphate <=> D-Xylulose 5-phosphate (R01529, EC 5.1.3.1). Catalysed by ribulose-phosphate 3-epimerase: X953_12175.
Step 5: From the product of step 3: D-Ribulose 5-phosphate <=> D-Ribose 5-phosphate. D-Ribose 5-phosphate <=> D-Ribulose 5-phosphate (R01056, EC 5.3.1.6). Catalysed by ribose 5-phosphate isomerase A: X953_14595; ribose 5-phosphate isomerase B: X953_17340.
Step 6: D-Ribose 5-phosphate + D-Xylulose 5-phosphate <=> Sedoheptulose 7-phosphate + D-Glyceraldehyde 3-phosphate. Sedoheptulose 7-phosphate + D-Glyceraldehyde 3-phosphate <=> D-Ribose 5-phosphate + D-Xylulose 5-phosphate (R01641, EC 2.2.1.1). Catalysed by transketolase: X953_11440.
Step 7: Sedoheptulose 7-phosphate + D-Glyceraldehyde 3-phosphate <=> D-Erythrose 4-phosphate + D-Fructose 6-phosphate (R08575, EC 2.2.1.2). Catalysed by transaldolase: X953_17415.
Step 8: D-Erythrose 4-phosphate + D-Xylulose 5-phosphate <=> D-Fructose 6-phosphate + D-Glyceraldehyde 3-phosphate. D-Fructose 6-phosphate + D-Glyceraldehyde 3-phosphate <=> D-Erythrose 4-phosphate + D-Xylulose 5-phosphate (R01067, EC 2.2.1.1). Catalysed by transketolase: X953_11440.
Step 9: D-Fructose 6-phosphate <=> alpha-D-Glucose 6-phosphate. alpha-D-Glucose 6-phosphate <=> D-Fructose 6-phosphate (R13199, EC 5.3.1.9). Catalysed by glucose-6-phosphate isomerase: pgi (X953_13340).
Step 10: alpha-D-Glucose 6-phosphate <=> beta-D-Glucose 6-phosphate (R02739, EC 5.3.1.9). Catalysed by glucose-6-phosphate isomerase: pgi.

[Glycolysis (Embden-Meyerhof pathway), glucose => pyruvate (module M00001, complete in this genome)]
Step 1: alpha-D-Glucose => alpha-D-Glucose 6-phosphate. ATP + alpha-D-Glucose <=> ADP + alpha-D-Glucose 6-phosphate (R01786, EC 2.7.1.2). Catalysed by glucokinase: X953_09880, X953_15090, X953_16725.
Step 2: alpha-D-Glucose 6-phosphate <=> D-Fructose 6-phosphate. Reaction R13199 (pgi), as in step 9 of module M00004.
Step 3: D-Fructose 6-phosphate => D-Fructose 1,6-bisphosphate. ATP + D-Fructose 6-phosphate <=> ADP + D-Fructose 1,6-bisphosphate (R00756, EC 2.7.1.11). Catalysed by 6-phosphofructokinase 1: X953_08705.
Step 4: D-Fructose 1,6-bisphosphate <=> Glycerone phosphate + D-Glyceraldehyde 3-phosphate (R01068, EC 4.1.2.13). Catalysed by fructose-bisphosphate aldolase, class I: X953_07480; fructose-bisphosphate aldolase, class II: X953_17420.
Step 5: Glycerone phosphate <=> D-Glyceraldehyde 3-phosphate. D-Glyceraldehyde 3-phosphate <=> Glycerone phosphate (R01015, EC 5.3.1.1). Catalysed by triosephosphate isomerase (TIM): tpiA (X953_13800).
Step 6: D-Glyceraldehyde 3-phosphate <=> 3-Phospho-D-glyceroyl phosphate. D-Glyceraldehyde 3-phosphate + Orthophosphate + NAD+ <=> 3-Phospho-D-glyceroyl phosphate + NADH + H+ (R01061, EC 1.2.1.12, 1.2.1.59). Catalysed by glyceraldehyde 3-phosphate dehydrogenase (phosphorylating): gapA (X953_13810); glyceraldehyde-3-phosphate dehydrogenase (NAD(P)+) (phosphorylating): gapA (X953_08770). Alternatively: D-Glyceraldehyde 3-phosphate + Orthophosphate + NADP+ <=> 3-Phospho-D-glyceroyl phosphate + NADPH + H+ (R01063, EC 1.2.1.59). Catalysed by glyceraldehyde-3-phosphate dehydrogenase (NAD(P)+) (phosphorylating): gapA.
Step 7: 3-Phospho-D-glyceroyl phosphate <=> 3-Phospho-D-glycerate. ATP + 3-Phospho-D-glycerate <=> ADP + 3-Phospho-D-glyceroyl phosphate (R01512, EC 2.7.2.3). Catalysed by phosphoglycerate kinase: pgk (X953_13805).
Step 8: 3-Phospho-D-glycerate <=> 2-Phospho-D-glycerate. 2-Phospho-D-glycerate <=> 3-Phospho-D-glycerate (R01518, EC 5.4.2.11, 5.4.2.12). Catalysed by 2,3-bisphosphoglycerate-dependent phosphoglycerate mutase: X953_18650; 2,3-bisphosphoglycerate-independent phosphoglycerate mutase: X953_13795; 2,3-bisphosphoglycerate-dependent phosphoglycerate mutase: X953_07425.
Step 9: 2-Phospho-D-glycerate <=> Phosphoenolpyruvate. 2-Phospho-D-glycerate <=> Phosphoenolpyruvate + H2O (R00658, EC 4.2.1.11). Catalysed by enolase 1/2/3: eno (X953_13790).
Step 10: Phosphoenolpyruvate => Pyruvate. ATP + Pyruvate <=> ADP + Phosphoenolpyruvate (R00200, EC 2.7.1.40). Catalysed by pyruvate kinase: X953_08710.

[Glyoxylate cycle (module M00012, complete in this genome)]
Step 1: Acetyl-CoA + Oxaloacetate <=> Citrate. Citrate + CoA <=> Acetyl-CoA + H2O + Oxaloacetate (R00351, EC 2.3.3.1). Catalysed by citrate synthase: X953_08725.
Step 2: Citrate => cis-Aconitate. Citrate <=> cis-Aconitate + H2O (R01325, EC 4.2.1.3). Catalysed by aconitate hydratase: X953_02320, X953_11395, X953_12970.
Step 3: cis-Aconitate => Isocitrate. Isocitrate <=> cis-Aconitate + H2O (R01900, EC 4.2.1.3). Catalysed by aconitate hydratase: X953_02320, X953_11395, X953_12970.
Step 4: Isocitrate => Glyoxylate. Isocitrate <=> Succinate + Glyoxylate (R00479, EC 4.1.3.1). Catalysed by isocitrate/methylisocitrate lyase: X953_13665.
Step 5: Acetyl-CoA + Glyoxylate <=> (S)-Malate. (S)-Malate + CoA <=> Acetyl-CoA + H2O + Glyoxylate (R00472, EC 2.3.3.9). Catalysed by malate synthase: X953_13670.
Step 6: (S)-Malate <=> Oxaloacetate. (S)-Malate + NAD+ <=> Oxaloacetate + NADH + H+ (R00342, EC 1.1.1.37). Catalysed by malate dehydrogenase: X953_08735.

[Glycine cleavage system (module M00621, complete in this genome)]
Step 1: Glycine + Lipoylprotein <=> [Protein]-S8-aminomethyldihydrolipoyllysine + CO2 (R03425, EC 1.4.4.2). Catalysed by glycine cleavage system P protein (glycine dehydrogenase) subunit 1: X953_10240; glycine cleavage system P protein (glycine dehydrogenase) subunit 2: X953_10245.
Step 2: [Protein]-S8-aminomethyldihydrolipoyllysine + Tetrahydrofolate <=> Dihydrolipoylprotein + 5,10-Methylenetetrahydrofolate + Ammonia (R04125, EC 2.1.2.10). Catalysed by glycine cleavage system T protein (aminomethyltransferase): X953_10235.
Step 3: Dihydrolipoylprotein => Lipoylprotein. Dihydrolipoylprotein + NAD+ <=> Lipoylprotein + NADH + H+ (R03815, EC 1.8.1.4). Catalysed by dihydrolipoyl dehydrogenase: X953_10430, X953_12655.
Step 4: From the substrate of step 2: Glycine + Tetrahydrofolate => Ammonia + 5,10-Methylenetetrahydrofolate. Glycine + Tetrahydrofolate + NAD+ <=> 5,10-Methylenetetrahydrofolate + Ammonia + CO2 + NADH + H+ (R01221, EC 1.4.1.27). Catalysed by glycine cleavage system P protein (glycine dehydrogenase) subunit 1: X953_10240; glycine cleavage system P protein (glycine dehydrogenase) subunit 2: X953_10245; dihydrolipoyl dehydrogenase: X953_10430, X953_12655; glycine cleavage system T protein (aminomethyltransferase): X953_10235; glycine cleavage system H protein: X953_13575.

[Citrate cycle, first carbon oxidation, oxaloacetate => 2-oxoglutarate (module M00010, complete in this genome)]
Step 1: Oxaloacetate + Acetyl-CoA <=> Citrate. Reaction R00351 (X953_08725), as in step 1 of module M00012.
Step 2: Citrate => Isocitrate. Reaction R01325 (X953_02320, X953_11395, X953_12970), as in step 2 of module M00012. Then: Reaction R01900 (X953_02320, X953_11395, X953_12970), as in step 3 of module M00012. Alternatively: Citrate <=> Isocitrate (R01324, EC 4.2.1.3). Catalysed by aconitate hydratase: X953_02320, X953_11395, X953_12970.
Step 3: Isocitrate => 2-Oxoglutarate. Isocitrate + NADP+ <=> Oxalosuccinate + NADPH + H+ (R01899, EC 1.1.1.42). Catalysed by isocitrate dehydrogenase: X953_08730. Then: Oxalosuccinate <=> 2-Oxoglutarate + CO2 (R00268, EC 1.1.1.42). Catalysed by isocitrate dehydrogenase: X953_08730. Alternatively: Isocitrate + NADP+ <=> 2-Oxoglutarate + CO2 + NADPH + H+ (R00267, EC 1.1.1.42). Catalysed by isocitrate dehydrogenase: X953_08730.

[Cysteine biosynthesis, serine => cysteine (module M00021, complete in this genome)]
Step 1: L-Serine => O-Acetyl-L-serine. L-Serine + Acetyl-CoA <=> O-Acetyl-L-serine + CoA (R00586, EC 2.3.1.30). Catalysed by serine O-acetyltransferase: X953_00575.
Step 2: O-Acetyl-L-serine + Hydrogen sulfide => L-Cysteine. O-Acetyl-L-serine + Hydrogen sulfide <=> L-Cysteine + Acetate (R00897, EC 2.5.1.47). Catalysed by cysteine synthase: X953_00480, X953_11265.

[Phosphate acetyltransferase-acetate kinase pathway, acetyl-CoA => acetate (module M00579, complete in this genome)]
Step 1: Acetyl-CoA <=> Acetyl phosphate. Acetyl-CoA + Orthophosphate <=> CoA + Acetyl phosphate (R00230, EC 2.3.1.8). Catalysed by phosphate acetyltransferase: eutD (X953_17540).
Step 2: Acetyl phosphate <=> Acetate. ATP + Acetate <=> ADP + Acetyl phosphate (R00315, EC 2.7.2.1). Catalysed by acetate kinase: X953_08540.

[Reductive pentose phosphate cycle (Calvin cycle) (module M00165, partly present)]
Step 1: CO2 + D-Ribulose 1,5-bisphosphate => 3-Phospho-D-glycerate. Reaction R00024. No gene is listed for this step.
Step 2: 3-Phospho-D-glycerate <=> 3-Phospho-D-glyceroyl phosphate. Reaction R01512 (pgk), as in step 7 of module M00001.
Step 3: 3-Phospho-D-glyceroyl phosphate <=> D-Glyceraldehyde 3-phosphate. Reaction R01061 (gapA), as in step 6 of module M00001. Alternatively: Reaction R01063 (gapA), as in step 6 of module M00001.
Step 4: D-Glyceraldehyde 3-phosphate <=> Glycerone phosphate. Reaction R01015 (tpiA), as in step 5 of module M00001.
Step 5: D-Glyceraldehyde 3-phosphate + Glycerone phosphate <=> D-Fructose 1,6-bisphosphate. Reaction R01068 (X953_07480, X953_17420), as in step 4 of module M00001.
Step 6: D-Fructose 1,6-bisphosphate => D-Fructose 6-phosphate. D-Fructose 1,6-bisphosphate + H2O <=> D-Fructose 6-phosphate + Orthophosphate (R00762, EC 3.1.3.11). Catalysed by fructose-1,6-bisphosphatase II: glpX (X953_17405).
Step 7: D-Fructose 6-phosphate + D-Glyceraldehyde 3-phosphate <=> D-Erythrose 4-phosphate + D-Xylulose 5-phosphate. Reaction R01067 (X953_11440), as in step 8 of module M00004.
Step 8: D-Erythrose 4-phosphate + Glycerone phosphate => Sedoheptulose 1,7-bisphosphate. Sedoheptulose 1,7-bisphosphate <=> Glycerone phosphate + D-Erythrose 4-phosphate (R01829, EC 4.1.2.13). Catalysed by fructose-bisphosphate aldolase, class I: X953_07480; fructose-bisphosphate aldolase, class II: X953_17420.
Step 9: From the product of step 7: D-Erythrose 4-phosphate + D-Fructose 6-phosphate <=> Sedoheptulose 7-phosphate + D-Glyceraldehyde 3-phosphate. Reaction R08575 (X953_17415), as in step 7 of module M00004.
Step 10: From the product of step 8: Sedoheptulose 1,7-bisphosphate => Sedoheptulose 7-phosphate. Reaction R01845. No gene is listed for this step.
Step 11: Sedoheptulose 7-phosphate + D-Glyceraldehyde 3-phosphate <=> D-Ribose 5-phosphate + D-Xylulose 5-phosphate. Reaction R01641 (X953_11440), as in step 6 of module M00004.
Step 12: D-Ribose 5-phosphate <=> D-Ribulose 5-phosphate. Reaction R01056 (X953_14595, X953_17340), as in step 5 of module M00004.
Step 13: From the product of step 11: D-Xylulose 5-phosphate <=> D-Ribulose 5-phosphate. Reaction R01529 (X953_12175), as in step 4 of module M00004.
Step 14: D-Ribulose 5-phosphate => D-Ribulose 1,5-bisphosphate. Reaction R01523. No gene is listed for this step.

[Citrate cycle (TCA cycle, Krebs cycle) (module M00009, partly present)]
Step 1: Acetyl-CoA + Oxaloacetate <=> Citrate. Reaction R00351 (X953_08725), as in step 1 of module M00012.
Step 2: Citrate => Isocitrate. Reaction R01325 (X953_02320, X953_11395, X953_12970), as in step 2 of module M00012. Then: Reaction R01900 (X953_02320, X953_11395, X953_12970), as in step 3 of module M00012. Alternatively: Reaction R01324 (X953_02320, X953_11395, X953_12970), as in step 2 of module M00010.
Step 3: Isocitrate => 2-Oxoglutarate. Reaction R01899 (X953_08730), as in step 3 of module M00010. Then: Reaction R00268 (X953_08730), as in step 3 of module M00010. Alternatively: Reaction R00267 (X953_08730), as in step 3 of module M00010.
Step 4: 2-Oxoglutarate + Enzyme N6-(lipoyl)lysine => [Dihydrolipoyllysine-residue succinyltransferase] S-succinyldihydrolipoyllysine. Reaction R00621 then R03316 or R01700. No gene is listed for this step.
Step 5: [Dihydrolipoyllysine-residue succinyltransferase] S-succinyldihydrolipoyllysine => Succinyl-CoA + Enzyme N6-(dihydrolipoyl)lysine. Succinyl-CoA + Enzyme N6-(dihydrolipoyl)lysine <=> CoA + [Dihydrolipoyllysine-residue succinyltransferase] S-succinyldihydrolipoyllysine (R02570, EC 2.3.1.61). Catalysed by 2-oxoglutarate dehydrogenase E2 component (dihydrolipoamide succinyltransferase): X953_04850.
Step 6: Enzyme N6-(dihydrolipoyl)lysine => Enzyme N6-(lipoyl)lysine. Enzyme N6-(dihydrolipoyl)lysine + NAD+ <=> Enzyme N6-(lipoyl)lysine + NADH + H+ (R07618, EC 1.8.1.4). Catalysed by dihydrolipoyl dehydrogenase: X953_10430, X953_12655.
Step 7: Succinyl-CoA <=> Succinate. ATP + Succinate + CoA <=> ADP + Orthophosphate + Succinyl-CoA (R00405, EC 6.2.1.5). Catalysed by succinyl-CoA synthetase alpha subunit: X953_12010; succinyl-CoA synthetase beta subunit: sucC (X953_12015).
Step 8: Succinate <=> Fumarate. Quinone + Succinate <=> Hydroquinone + Fumarate (R02164, EC 1.3.5.1). Catalysed by succinate dehydrogenase flavoprotein subunit: sdhA (X953_08975); succinate dehydrogenase iron-sulfur subunit: X953_08980; succinate dehydrogenase cytochrome b subunit: X953_08970.
Step 9: Fumarate <=> (S)-Malate. (S)-Malate <=> Fumarate + H2O (R01082, EC 4.2.1.2). Catalysed by fumarate hydratase, class II: fumC (X953_05040).
Step 10: (S)-Malate => Oxaloacetate. Reaction R00342 (X953_08735), as in step 6 of module M00012. Alternatively: (S)-Malate + Quinone <=> Oxaloacetate + Hydroquinone (R00361, EC 1.1.5.4). Catalysed by malate dehydrogenase (quinone): X953_05940.

[C4-dicarboxylic acid cycle, phosphoenolpyruvate carboxykinase type (module M00170, partly present)]
Step 1: Phosphoenolpyruvate => Oxaloacetate. Orthophosphate + Oxaloacetate <=> H2O + Phosphoenolpyruvate + CO2 (R00345, EC 4.1.1.31). Catalysed by phosphoenolpyruvate carboxylase: X953_19240.
Step 2: Oxaloacetate <=> L-Aspartate. Reaction R00355. No gene is listed for this step.
Step 3: L-Aspartate <=> Oxaloacetate. Reaction R00355. No gene is listed for this step.
Step 4: Oxaloacetate => Phosphoenolpyruvate. ATP + Oxaloacetate <=> ADP + Phosphoenolpyruvate + CO2 (R00341, EC 4.1.1.49). Catalysed by phosphoenolpyruvate carboxykinase (ATP): X953_13220.

[Further reactions]
* Acetyl-CoA => Malonyl-CoA. ATP + Acetyl-CoA + HCO3- <=> ADP + Orthophosphate + Malonyl-CoA (R00742, EC 6.4.1.2). Catalysed by acetyl-CoA carboxylase, biotin carboxylase subunit: X953_10335, X953_11310; acetyl-CoA carboxylase carboxyl transferase subunit alpha: X953_08700; acetyl-CoA carboxylase carboxyl transferase subunit beta: X953_08695; acetyl-CoA carboxylase biotin carboxyl carrier protein: X953_10330, X953_11305.
* Propanoyl-CoA => (S)-Methylmalonyl-CoA. ATP + Propanoyl-CoA + HCO3- <=> ADP + Orthophosphate + (S)-Methylmalonyl-CoA (R01859, EC 6.4.1.3). Catalysed by propionyl-CoA carboxylase beta subunit: X953_10475.
* (R)-Methylmalonyl-CoA <=> Succinyl-CoA (R00833, EC 5.4.99.2). Catalysed by methylmalonyl-CoA mutase, N-terminal domain: X953_10465; methylmalonyl-CoA mutase, C-terminal domain: X953_10470.
* Crotonoyl-CoA <=> (S)-3-Hydroxybutanoyl-CoA. (S)-3-Hydroxybutanoyl-CoA <=> Crotonoyl-CoA + H2O (R03026, EC 4.2.1.150). Catalysed by short-chain-enoyl-CoA hydratase: X953_11300, X953_18680.
* (S)-3-Hydroxybutanoyl-CoA <=> Acetoacetyl-CoA. (S)-3-Hydroxybutanoyl-CoA + NAD+ <=> Acetoacetyl-CoA + NADH + H+ (R01975, EC 1.1.1.35). Catalysed by 3-hydroxyacyl-CoA dehydrogenase: X953_13595.
* Acetoacetyl-CoA <=> Acetyl-CoA. 2 Acetyl-CoA <=> CoA + Acetoacetyl-CoA (R00238, EC 2.3.1.9). Catalysed by acetyl-CoA C-acetyltransferase: X953_17480.
* (R)-3-Hydroxybutanoyl-CoA <=> Crotonoyl-CoA. (R)-3-Hydroxybutanoyl-CoA <=> Crotonoyl-CoA + H2O (R03027, EC 4.2.1.55). Catalysed by 3-hydroxybutyryl-CoA dehydratase: X953_08740.
* Pyruvate => Oxaloacetate. ATP + Pyruvate + HCO3- <=> ADP + Orthophosphate + Oxaloacetate (R00344, EC 6.4.1.1). Catalysed by pyruvate carboxylase: X953_12560.
* Hydrogen peroxide => Oxygen. 2 Hydrogen peroxide <=> Oxygen + 2 H2O (R00009, EC 1.11.1.6). Catalysed by catalase: X953_02085, X953_03065, X953_05695, katE (X953_18095).
* Glycine => L-Serine. 5,10-Methylenetetrahydrofolate + Glycine + H2O <=> Tetrahydrofolate + L-Serine (R00945, EC 2.1.2.1). Catalysed by glycine hydroxymethyltransferase: glyA (X953_17330).
* (S)-Malate <=> Pyruvate. (S)-Malate + NAD+ <=> Pyruvate + CO2 + NADH + H+ (R00214, EC 1.1.1.38). Catalysed by malate dehydrogenase (oxaloacetate-decarboxylating): X953_08685.
* Acetate => Acetyl-CoA. ATP + Acetate + CoA <=> AMP + Diphosphate + Acetyl-CoA (R00235, EC 6.2.1.1). Catalysed by acetyl-CoA synthetase: X953_00150, X953_03935.
* Formate + Tetrahydrofolate => 10-Formyltetrahydrofolate. Tetrahydrofolate + Formate + ATP <=> ADP + Orthophosphate + 10-Formyltetrahydrofolate (R00943, EC 6.3.4.3). Catalysed by formate--tetrahydrofolate ligase: X953_11140.
* 10-Formyltetrahydrofolate => 5,10-Methenyltetrahydrofolate. 5,10-Methenyltetrahydrofolate + H2O <=> 10-Formyltetrahydrofolate + H+ (R01655, EC 3.5.4.9). Catalysed by methylenetetrahydrofolate dehydrogenase (NADP+) / methenyltetrahydrofolate cyclohydrolase: X953_10350.
* 5,10-Methenyltetrahydrofolate => 5,10-Methylenetetrahydrofolate. 5,10-Methylenetetrahydrofolate + NADP+ <=> 5,10-Methenyltetrahydrofolate + NADPH (R01220, EC 1.5.1.5). Catalysed by methylenetetrahydrofolate dehydrogenase (NADP+) / methenyltetrahydrofolate cyclohydrolase: X953_10350.
* Propanoyl-CoA => Propenoyl-CoA. Electron-transferring flavoprotein + Propanoyl-CoA <=> Reduced electron-transferring flavoprotein + Propenoyl-CoA (R04432, EC 1.3.8.1). Catalysed by butyryl-CoA dehydrogenase: X953_17465.
* 3-Oxopropanoate => Acetyl-CoA. 3-Oxopropanoate + CoA + NAD+ <=> Acetyl-CoA + CO2 + NADH + H+ (R00705, EC 1.2.1.18, 1.2.1.27). Catalysed by malonate-semialdehyde dehydrogenase (acetylating) / methylmalonate-semialdehyde dehydrogenase: X953_15245.
* 3-Oxopropanoate => Acetyl-CoA. 3-Oxopropanoate + CoA + NADP+ <=> Acetyl-CoA + CO2 + NADPH + H+ (R00706, EC 1.2.1.18). Catalysed by malonate-semialdehyde dehydrogenase (acetylating) / methylmalonate-semialdehyde dehydrogenase: X953_15245.
* 3-Phospho-D-glycerate => 3-Phosphonooxypyruvate. 3-Phospho-D-glycerate + NAD+ <=> 3-Phosphonooxypyruvate + NADH + H+ (R01513, EC 1.1.1.95). Catalysed by D-3-phosphoglycerate dehydrogenase / 2-oxoglutarate reductase: X953_04620.
* D-Ribose 5-phosphate <=> 5-Phospho-alpha-D-ribose 1-diphosphate. ATP + D-Ribose 5-phosphate <=> AMP + 5-Phospho-alpha-D-ribose 1-diphosphate (R01049, EC 2.7.6.1). Catalysed by ribose-phosphate pyrophosphokinase: X953_00350.
* 2-Oxoglutarate <=> L-Glutamate. L-Glutamate + NADP+ + H2O <=> 2-Oxoglutarate + Ammonia + NADPH + H+ (R00248, EC 1.4.1.3). Catalysed by glutamate dehydrogenase (NAD(P)+): X953_12940.
* Pyruvate => Acetyl-CoA. Pyruvate + CoA + NAD+ <=> Acetyl-CoA + CO2 + NADH + H+ (R00209, EC 1.2.1.104). Catalysed by pyruvate dehydrogenase E1 component subunit alpha: X953_12670; pyruvate dehydrogenase E1 component subunit beta: X953_12665; dihydrolipoyl dehydrogenase: X953_10430, X953_12655; pyruvate dehydrogenase E2 component (dihydrolipoyllysine-residue acetyltransferase): X953_12660.
* Butanoyl-CoA => Crotonoyl-CoA. Butanoyl-CoA + FAD <=> FADH2 + Crotonoyl-CoA (R01175, EC 1.3.8.1). Catalysed by butyryl-CoA dehydrogenase: X953_17465.
* (S)-3-Hydroxybutanoyl-CoA <=> Acetoacetyl-CoA. (S)-3-Hydroxybutanoyl-CoA + NADP+ <=> Acetoacetyl-CoA + NADPH + H+ (R01976, EC 1.1.1.157). Catalysed by 3-hydroxybutyryl-CoA dehydrogenase: X953_17475, X953_18685.
* 2-Oxoglutarate => Succinyl-CoA. 2-Oxoglutarate + CoA + NAD+ <=> Succinyl-CoA + CO2 + NADH + H+ (R08549, EC 1.2.1.105). Catalysed by dihydrolipoyl dehydrogenase: X953_10430, X953_12655; 2-oxoglutarate dehydrogenase E2 component (dihydrolipoamide succinyltransferase): X953_04850.
* alpha-D-Glucose 6-phosphate <=> beta-D-Fructose 6-phosphate (R02740, EC 5.3.1.9). Catalysed by glucose-6-phosphate isomerase: pgi.
* L-Serine => Ammonia + Pyruvate. L-Serine <=> Pyruvate + Ammonia (R00220, EC 4.3.1.17, 4.3.1.19). Catalysed by L-serine dehydratase: X953_12135, X953_12140; threonine dehydratase: X953_14575, eutB (X953_14755).
* Formate => CO2. Formate + NAD+ <=> H+ + CO2 + NADH (R00519, EC 1.17.1.9). Catalysed by formate dehydrogenase major subunit: X953_12935.
* D-Gluconic acid => 6-Phospho-D-gluconate. ATP + D-Gluconic acid <=> ADP + 6-Phospho-D-gluconate (R01737, EC 2.7.1.12). Catalysed by gluconokinase: X953_17895.
* Formaldehyde => Formate. Formaldehyde + NAD+ + H2O <=> Formate + NADH + H+ (R00604, EC 1.2.1.46). Catalysed by glutathione-independent formaldehyde dehydrogenase: X953_07860.
* Formaldehyde => Formate. S-(Hydroxymethyl)glutathione + NAD+ <=> S-Formylglutathione + NADH + H+ (R06983, EC 1.1.1.284). Catalysed by S-(hydroxymethyl)glutathione dehydrogenase / alcohol dehydrogenase: X953_02260.

[Modules complete in this genome]
* Cysteine biosynthesis, serine => cysteine (M00021)
* Citrate cycle, first carbon oxidation, oxaloacetate => 2-oxoglutarate (M00010)
* Glyoxylate cycle (M00012)
* Glycolysis, core module involving three-carbon compounds (M00002)
* Pentose phosphate pathway (Pentose phosphate cycle) (M00004)
* PRPP biosynthesis, ribose-5P => PRPP (M00005)
* Pentose phosphate pathway, oxidative phase, glucose-6P => ribulose-5P (M00006)
* Glycolysis (Embden-Meyerhof pathway), glucose => pyruvate (M00001)
* Pentose phosphate pathway, non-oxidative phase, fructose-6P => ribose-5P (M00007)
* Glycine cleavage system (M00621)
* Phosphate acetyltransferase-acetate kinase pathway, acetyl-CoA => acetate (M00579)
* CAM (Crassulacean acid metabolism), dark (M00168)
* Pyruvate oxidation, pyruvate => acetyl-CoA (M00307)
